One subsystem of Generated by homology with MetaCyc database (JunGeng/Microbiota-D3), a genome-scale metabolic model of Intestinibacter bartlettii DSM 16795: 3 reactions and 3 genes.

1. L-aspartate oxidase, EC 1.4.3.16
   L-aspartate + oxygen => hydrogen peroxide + 2-iminosuccinate + H+  (system)
   Genes: NQ514_RS01110

2. quinolinate synthase, EC 2.5.1.72
   glycerone phosphate + 2-iminosuccinate => phosphate + quinolinate + 2 H2O  (system)
   Genes: nadA

3. quinolinate phosphoribosyl transferase (decarboxylating);quinolinate phosphoribosyltransferase (decarboxylating);nicotinate-nucleotide pyrophosphorylase, EC 2.4.2.19
   2 H+ + 5-phospho-alpha-D-ribose 1-diphosphate + quinolinate => CO2 + beta-nicotinate D-ribonucleotide + diphosphate  (system)
   Genes: nadC

Genes: NQ514_RS01110, nadC, nadA

Subsystem: nicotine biosynthesis